Arnold2014_fum2_Cold_Loopless_Rmax (HAHerrmann/FluxSamplingCol0Fum2): Exchange and demand reactions
Organism: Arabidopsis thaliana
3 reactions.

Boundary reactions, cytosol, leaves the system: Malate.
Boundary reactions, cytosol, closed by default: Fumarate.
Boundary reactions, chloroplast, leaves the system: Starch, X+1 glucose units.